One subsystem of Lactobacillus brevis strain HF01 (Tjmoutinho/Lactobacillus), a genome-scale metabolic model of Levilactobacillus brevis: 4 reactions and 5 genes.
The model file names no subsystems; reactions are grouped by the subsystem or pathway that their identifiers have in BiGG, VMH, KEGG or MetaCyc, so a group may be only a fragment of its pathway.

reaction | equation | compartment | EC | gene rule | PMID
Palmitoyl-CoA:retinol O-acyltransferase | Palmitoyl-CoA + Retinol ⇌ CoA + Retinol palmitate | cytosol | 2.3.1.76 | 1580_._131_._peg_._316 | -
Acyl-CoA:retinol O-acyltransferase | Retinol + Acyl-CoA ⇌ CoA + H+ + Retinyl ester | cytosol | 2.3.1.76 | 1580_._131_._peg_._316 | -
Retinol:NAD+ oxidoreductase | NAD + Retinol ⇌ NADH + H+ + Retinal | cytosol | 1.1.1.1, 1.1.1.105 | 1580_._131_._peg_._2205 or 1580_._131_._peg_._2404 or 1580_._131_._peg_._2869 or 1580_._131_._peg_._569 | -
Palmitoyl-CoA:retinol O-acyltransferase | Palmitoyl-CoA + 11-cis-Retinol ⇌ CoA + 11-cis-Retinyl palmitate | cytosol | 2.3.1.76 | 1580_._131_._peg_._316 | -

Subsystem: Retinol metabolism